Clostridiales sp. 1_7_47FAA (cgj-tang/MAMBO_MCMC_run): Nucleotide Salvage Pathway
Organism: unclassified Eubacteriales
68 reactions and 77 genes.
The model file names no subsystems; reactions are grouped by the subsystem or pathway that their identifiers have in BiGG, VMH, KEGG or MetaCyc, so a group may be only a fragment of its pathway.

1. adenylate kinase (ADK1), EC 2.7.4.3
   AMP + ATP <=> 2 ADP  (cytosol)
   Genes: 457421.5.peg.5640 [g103]

2. adentylate kinase (GTP) (ADK3), EC 2.7.4.3
   AMP + GTP <=> ADP + GDP  (cytosol)
   Genes: 457421.5.peg.5640 [g103]

3. ADPribose diphosphatase (ADPRDP), EC 3.6.1.13
   ADPribose + H2O => AMP + 2 H+ + alpha-D-Ribose 5-phosphate  (cytosol)
   Genes: 0000000.0.peg.5294 [g117] or 0000000.0.peg.961 [g118]

4. Cytosine deaminase (CSND), EC 3.5.4.1
   cytosine + H2O + H+ => Ammonium + uracil  (cytosol)
   Genes: 0000000.0.peg.2505 [g317] or 0000000.0.peg.4186 [g318]

5. deoxyuridine phosphorylase (DURIPP), EC 2.4.2.1, 2.4.2.2, 2.4.2.3
   Deoxyuridine + phosphate <=> 2-Deoxy-D-ribose 1-phosphate + uracil  (cytosol)
   Genes: 0000000.0.peg.2083 [g477] or 0000000.0.peg.3140 [g478] or 0000000.0.peg.4375 [g479] or (0000000.0.peg.4902 [g480] and 0000000.0.peg.5833 [g481])

6. purine-nucleoside phosphorylase (Deoxyadenosine) (PUNP2), EC 3.4.2.1
   2-deoxyadenosine + phosphate <=> 2-Deoxy-D-ribose 1-phosphate + Adenine  (cytosol)
   Genes: 0000000.0.peg.3140 [g478] or 0000000.0.peg.4375 [g479] or (0000000.0.peg.4902 [g480] and 0000000.0.peg.5833 [g481])

7. purine-nucleoside phosphorylase (Deoxyguanosine) (PUNP4), EC 3.4.2.1
   Deoxyguanosine + phosphate <=> 2-Deoxy-D-ribose 1-phosphate + Guanine  (cytosol)
   Genes: 0000000.0.peg.3140 [g478] or 0000000.0.peg.4375 [g479] or (0000000.0.peg.4902 [g480] and 0000000.0.peg.5833 [g481])

8. purine-nucleoside phosphorylase (Deoxyinosine) (PUNP6), EC 3.4.2.1
   Deoxyinosine + phosphate <=> 2-Deoxy-D-ribose 1-phosphate + Hypoxanthine  (cytosol)
   Genes: 0000000.0.peg.3140 [g478] or 0000000.0.peg.4375 [g479] or (0000000.0.peg.4902 [g480] and 0000000.0.peg.5833 [g481])

9. hypoxanthine dehydrogenase (HXAND), EC 1.17.1.4
   H2O + Hypoxanthine + NAD+ => H+ + NADH + Xanthine  (cytosol)
   Genes: (0000000.0.peg.1465 [g739] and 0000000.0.peg.1466 [g740] and 0000000.0.peg.1467 [g741]) or (0000000.0.peg.2506 [g742] and 0000000.0.peg.2507 [g743] and 0000000.0.peg.2508 [g744]) or 0000000.0.peg.2687 [g745] or (0000000.0.peg.2697 [g746] and 0000000.0.peg.2698 [g747] and 0000000.0.peg.2699 [g748]) or (0000000.0.peg.3512 [g749] and 0000000.0.peg.3513 [g750] and 0000000.0.peg.3514 [g751]) or 0000000.0.peg.90 [g752]

10. purine-nucleoside phosphorylase (Xanthosine) (PUNP7), EC 3.4.2.1
   phosphate + xanthosine <=> alpha-D-Ribose 1-phosphate + Xanthine  (cytosol)
   Genes: 0000000.0.peg.3140 [g478] or 0000000.0.peg.4375 [g479] or (0000000.0.peg.4902 [g480] and 0000000.0.peg.5833 [g481])

11. purine-nucleoside phosphorylase (Adenosine) (PUNP1), EC 3.4.2.1
   Adenosine + phosphate <=> Adenine + alpha-D-Ribose 1-phosphate  (cytosol)
   Genes: 0000000.0.peg.3140 [g478] or 0000000.0.peg.4375 [g479] or (0000000.0.peg.4902 [g480] and 0000000.0.peg.5833 [g481])

12. adenine deaminase (ADD), EC 3.5.4.2
   Adenine + H2O + H+ => Hypoxanthine + Ammonium  (cytosol)
   Genes: 0000000.0.peg.3938 [g99] or 0000000.0.peg.4448 [g100] or 0000000.0.peg.5604 [g101] or 0000000.0.peg.969 [g102]

13. hypoxanthine phosphoribosyltransferase (Hypoxanthine) (HXPRT), EC 2.4.2.8
   Hypoxanthine + 5-Phospho-alpha-D-ribose 1-diphosphate => IMP + Diphosphate  (cytosol)
   Genes: 0000000.0.peg.2004 [g710]

14. 5'-nucleotidase (IMP) (NTD11), EC 3.1.3.5
   H2O + IMP => Inosine + phosphate  (cytosol)
   Genes: 0000000.0.peg.2943 [g938] or 0000000.0.peg.3928 [g939]

15. Inosine hydrolase (INSH), EC 3.2.2.8
   H2O + Inosine => Hypoxanthine + D-ribose  (cytosol)
   Genes: 0000000.0.peg.1054 [g105] or 0000000.0.peg.1308 [g106] or 0000000.0.peg.1912 [g107] or 0000000.0.peg.2092 [g108] or 0000000.0.peg.4683 [g109] or 0000000.0.peg.5721 [g110] or 0000000.0.peg.5805 [g111]

16. purine-nucleoside phosphorylase (Inosine) (PUNP5), EC 3.4.2.1
   Inosine + phosphate <=> Hypoxanthine + alpha-D-Ribose 1-phosphate  (cytosol)
   Genes: 0000000.0.peg.3140 [g478] or 0000000.0.peg.4375 [g479] or (0000000.0.peg.4902 [g480] and 0000000.0.peg.5833 [g481])

17. purine-nucleoside phosphorylase (Guanosine) (PUNP3), EC 3.4.2.1
   Guanosine + phosphate <=> Guanine + alpha-D-Ribose 1-phosphate  (cytosol)
   Genes: 0000000.0.peg.3140 [g478] or 0000000.0.peg.4375 [g479] or (0000000.0.peg.4902 [g480] and 0000000.0.peg.5833 [g481])

18. guanine deaminase (GUAD), EC 3.5.4.3
   Guanine + H2O + H+ => Ammonium + Xanthine  (cytosol)
   Genes: 0000000.0.peg.1742 [g706] or 0000000.0.peg.2593 [g707] or 0000000.0.peg.3510 [g708] or 0000000.0.peg.3684 [g709]

19. xanthine phosphoribosyltransferase (XPPT), EC 2.4.2.22, 2.4.2.8
   5-Phospho-alpha-D-ribose 1-diphosphate + Xanthine => Diphosphate + Xanthosine 5'-phosphate  (cytosol)
   Genes: 0000000.0.peg.1439 [g1232] or 0000000.0.peg.2004 [g710]

20. 5'-nucleotidase (XMP) (NTD10), EC 3.1.3.5
   H2O + Xanthosine 5'-phosphate => phosphate + xanthosine  (cytosol)
   Genes: 0000000.0.peg.2943 [g938] or 0000000.0.peg.3928 [g939]

21. Xanthosine hydrolase (XTSNH), EC 3.2.2.8
   H2O + xanthosine => D-ribose + Xanthine  (cytosol)
   Genes: 0000000.0.peg.1054 [g105] or 0000000.0.peg.1308 [g106] or 0000000.0.peg.1912 [g107] or 0000000.0.peg.2092 [g108] or 0000000.0.peg.4683 [g109] or 0000000.0.peg.5721 [g110] or 0000000.0.peg.5805 [g111]

22. guanine phosphoribosyltransferase (GUAPRT), EC 2.4.2.8
   Guanine + 5-Phospho-alpha-D-ribose 1-diphosphate => GMP + Diphosphate  (cytosol)
   Genes: 0000000.0.peg.2004 [g710]

23. guanylate kinase (GMP:ATP) (GK1), EC 2.7.4.8
   ATP + GMP <=> ADP + GDP  (cytosol)
   Genes: 0000000.0.peg.5121 [g350] or 0000000.0.peg.5787 [g351]

24. 5'-nucleotidase (GMP) (NTD9), EC 3.1.3.5
   GMP + H2O => Guanosine + phosphate  (cytosol)
   Genes: 0000000.0.peg.2943 [g938] or 0000000.0.peg.3928 [g939]

25. pyrimidine-nucleoside phosphorylase (uracil) (PYNP2r), EC 2.4.2.2
   phosphate + Uridine <=> alpha-D-Ribose 1-phosphate + uracil  (cytosol)
   Genes: 0000000.0.peg.1660 [g1086] or (0000000.0.peg.1903 [g1087] and 0000000.0.peg.1904 [g1088]) or 0000000.0.peg.1910 [g1089] or 0000000.0.peg.2083 [g477] or 0000000.0.peg.378 [g1090]

26. uracil phosphoribosyltransferase (UPPRT), EC 2.4.2.9
   5-Phospho-alpha-D-ribose 1-diphosphate + uracil => Diphosphate + UMP  (cytosol)
   Genes: 0000000.0.peg.602 [g1225]

27. 5'-nucleotidase (UMP) (NTD2), EC 3.1.3.5
   H2O + UMP => phosphate + Uridine  (cytosol)
   Genes: 0000000.0.peg.2943 [g938] or 0000000.0.peg.3928 [g939]

28. uridine kinase (ATP:Uridine) (URIK1), EC 2.7.1.48
   ATP + Uridine => ADP + H+ + UMP  (cytosol)
   Genes: 0000000.0.peg.2058 [g325]

29. UMP kinase (UMPK), EC 2.7.4.14, 2.7.4.22, 2.7.4.4
   ATP + UMP <=> ADP + UDP  (cytosol)
   Genes: 457421.5.peg.650 [g1223]

30. uridine kinase (GTP:Uridine) (URIK2), EC 2.7.1.48
   GTP + Uridine => GDP + H+ + UMP  (cytosol)
   Genes: 0000000.0.peg.2058 [g325]

31. adenine phosphoribosyltransferase (ADPT), EC 2.4.2.7
   Adenine + 5-Phospho-alpha-D-ribose 1-diphosphate => AMP + Diphosphate  (cytosol)
   Genes: 0000000.0.peg.4209 [g119]

32. cytidylate kinase (CMP) (CYTK1), EC 2.7.4.14, 2.7.4.25
   ATP + CMP <=> ADP + CDP  (cytosol)
   Genes: 0000000.0.peg.1750 [g326] or 0000000.0.peg.2125 [g327] or 0000000.0.peg.3163 [g328] or 0000000.0.peg.4459 [g329] or 0000000.0.peg.4975 [g330] or 0000000.0.peg.52 [g331] or 0000000.0.peg.5315 [g332] or 0000000.0.peg.5563 [g333]

33. nucleoside-diphosphate kinase (ATP:CDP) (NDPK3), EC 3.6.1.6
   ATP + CDP <=> ADP + CTP  (cytosol)

34. ribonucleoside-triphosphate reductase (CTP) (RNTR3), EC 1.17.4.2
   CTP + Reduced thioredoxin => dCTP + H2O + Oxidized thioredoxin  (cytosol)
   Genes: 0000000.0.peg.315 [g1103] or 0000000.0.peg.3720 [g1104] or 0000000.0.peg.5233 [g1105]

35. nucleoside-diphosphate kinase (ATP:dCDP) (NDPK7), EC 2.7.4.6
   ATP + dCDP <=> ADP + dCTP  (cytosol)

36. ribonucleoside-diphosphate reductase (CDP) (RNDR3), EC 1.7.14.1
   CDP + Reduced thioredoxin => dCDP + H2O + Oxidized thioredoxin  (cytosol)
   Genes: 0000000.0.peg.1556 [g1101] and 0000000.0.peg.1557 [g1102]

37. cytidylate kinase (dCMP) (CYTK2), EC 2.7.4.14
   ATP + dCMP <=> ADP + dCDP  (cytosol)
   Genes: 0000000.0.peg.1750 [g326] or 0000000.0.peg.2125 [g327] or 0000000.0.peg.3163 [g328] or 0000000.0.peg.4459 [g329] or 0000000.0.peg.4975 [g330] or 0000000.0.peg.52 [g331] or 0000000.0.peg.5315 [g332] or 0000000.0.peg.5563 [g333]

38. deoxyguanylate kinase (dGMP:ATP) (DGK1), EC 1.14.99.25
   ATP + dGMP <=> ADP + dGDP  (cytosol)
   Genes: 0000000.0.peg.5121 [g350] or 0000000.0.peg.5787 [g351]

39. Nucleoside-diphosphate kinase (ATP:dGDP) (NDPK5), EC 2.7.4.6
   ATP + dGDP <=> ADP + dGTP  (cytosol)

40. Nucleoside triphosphate tripolyhydrolase (NTPTP1), EC 3.1.5.1
   dGTP + H2O => Deoxyguanosine + triphosphate(5-)  (cytosol)
   Genes: 0000000.0.peg.2063 [g940] or 0000000.0.peg.4506 [g941]

41. nucleoside-diphosphate kinase (ATP:GDP) (NDPK1), EC 3.4.13.3
   ATP + GDP <=> ADP + GTP  (cytosol)

42. nucleoside-diphosphate kinase (ATP:UDP) (NDPK2), EC 3.6.1.6
   ATP + UDP <=> ADP + UTP  (cytosol)

43. ribonucleoside-triphosphate reductase (UTP) (RNTR4), EC 1.17.4.2
   Reduced thioredoxin + UTP => dUTP + H2O + Oxidized thioredoxin  (cytosol)
   Genes: 0000000.0.peg.315 [g1103] or 0000000.0.peg.3720 [g1104] or 0000000.0.peg.5233 [g1105]

44. dUTP diphosphatase (DUTPDP), EC 3.6.1.-, 3.6.1.23, 3.6.1.9
   dUTP + H2O => dUMP + H+ + Diphosphate  (cytosol)
   Genes: 0000000.0.peg.3717 [g482]

45. 5'-nucleotidase (dUMP) (NTD1), EC 3.1.3.5
   dUMP + H2O => Deoxyuridine + phosphate  (cytosol)
   Genes: 0000000.0.peg.2943 [g938] or 0000000.0.peg.3928 [g939]

46. thymidylate synthase (TMDS), EC 2.1.1.45
   dUMP + 5,10-Methylenetetrahydrofolate => 7,8-Dihydrofolate + dTMP  (cytosol)
   Genes: 0000000.0.peg.3726 [g1188]

47. dTMP kinase (DTMPK), EC 1.4.3.3
   ATP + dTMP => ADP + dTDP  (cytosol)
   Genes: 0000000.0.peg.2331 [g476]

48. nucleoside-diphosphate kinase (ATP:dTDP) (NDPK4), EC 3.6.1.6
   ATP + dTDP <=> ADP + dTTP  (cytosol)

49. 5'-nucleotidase (dTMP) (NTD5), EC 3.1.3.5
   dTMP + H2O => phosphate + Thymidine  (cytosol)
   Genes: 0000000.0.peg.2943 [g938] or 0000000.0.peg.3928 [g939]

50. Nucleoside-diphosphate kinase (ATP:dUDP) (NDPK6), EC 2.7.4.6
   ATP + dUDP <=> ADP + dUTP  (cytosol)

51. nicotinate-nucleotide adenylyltransferase (NNATr), EC 2.7.7.18
   ATP + H+ + Nicotinate D-ribonucleotide => Deamino-NAD+ + Diphosphate  (cytosol)
   Genes: 0000000.0.peg.5202 [g935]

52. 5'-nucleotidase (dCMP) (NTD3), EC 3.1.3.5
   dCMP + H2O => Deoxycytidine + phosphate  (cytosol)
   Genes: 0000000.0.peg.2943 [g938] or 0000000.0.peg.3928 [g939]

53. deoxycytidine deaminase (DCYTD), EC 3.5.4.14
   Deoxycytidine + H2O + H+ => Deoxyuridine + Ammonium  (cytosol)
   Genes: 0000000.0.peg.2084 [g324]

54. 5'-nucleotidase (CMP) (NTD4), EC 3.1.3.5
   CMP + H2O => Cytidine + phosphate  (cytosol)
   Genes: 0000000.0.peg.2943 [g938] or 0000000.0.peg.3928 [g939]

55. cytidine deaminase (CYTD), EC 3.5.4.5
   Cytidine + H2O + H+ => Ammonium + Uridine  (cytosol)
   Genes: 0000000.0.peg.2084 [g324]

56. ATPcytidine 5-phosphotransferase (CYTDK1), EC 2.7.1.213, 2.7.1.48
   ATP + Cytidine => ADP + CMP + H+  (cytosol)
   Genes: 0000000.0.peg.2058 [g325]

57. cytidine kinase (GTP) (CYTDK2), EC 2.7.1.48
   Cytidine + GTP => CMP + GDP + H+  (cytosol)
   Genes: 0000000.0.peg.2058 [g325]

58. 5'-nucleotidase (dAMP) (NTD6), EC 3.1.3.5
   dAMP(2-) + H2O => 2-deoxyadenosine + phosphate  (cytosol)
   Genes: 0000000.0.peg.2943 [g938] or 0000000.0.peg.3928 [g939]

59. Deoxyadenosine deaminase (DADA), EC 3.5.4.4
   2-deoxyadenosine + H2O + H+ => Deoxyinosine + Ammonium  (cytosol)
   Genes: 0000000.0.peg.3106 [g93] or 0000000.0.peg.5807 [g94] or 0000000.0.peg.971 [g95]

60. 5'-nucleotidase (AMP) (NTD7), EC 3.1.3.5
   AMP + H2O => Adenosine + phosphate  (cytosol)
   Genes: 0000000.0.peg.2943 [g938] or 0000000.0.peg.3928 [g939]

61. Adenosine deaminase (ADA), EC 3.5.4.4
   Adenosine + H2O + H+ => Inosine + Ammonium  (cytosol)
   Genes: 0000000.0.peg.3106 [g93] or 0000000.0.peg.5807 [g94] or 0000000.0.peg.971 [g95]

62. 5'-nucleotidase (dGMP) (NTD8), EC 3.1.3.5
   dGMP + H2O => Deoxyguanosine + phosphate  (cytosol)
   Genes: 0000000.0.peg.2943 [g938] or 0000000.0.peg.3928 [g939]

63. ribonucleoside-diphosphate reductase (ADP) (RNDR1), EC 1.7.14.1
   ADP + Reduced thioredoxin => dADP + H2O + Oxidized thioredoxin  (cytosol)
   Genes: 0000000.0.peg.1556 [g1101] and 0000000.0.peg.1557 [g1102]

64. Nucleoside-diphosphate kinase (ATP:dADP) (NDPK8), EC 2.7.4.6
   ATP + dADP <=> ADP + dATP  (cytosol)

65. ribonucleoside-diphosphate reductase (GDP) (RNDR2), EC 1.7.14.1
   GDP + Reduced thioredoxin => dGDP + H2O + Oxidized thioredoxin  (cytosol)
   Genes: 0000000.0.peg.1556 [g1101] and 0000000.0.peg.1557 [g1102]

66. ribonucleoside-diphosphate reductase (UDP) (RNDR4), EC 1.7.14.1
   Reduced thioredoxin + UDP => dUDP + H2O + Oxidized thioredoxin  (cytosol)
   Genes: 0000000.0.peg.1556 [g1101] and 0000000.0.peg.1557 [g1102]

67. ribonucleoside-triphosphate reductase (ATP) (RNTR1), EC 1.17.4.2
   ATP + Reduced thioredoxin => dATP + H2O + Oxidized thioredoxin  (cytosol)
   Genes: 0000000.0.peg.315 [g1103] or 0000000.0.peg.3720 [g1104] or 0000000.0.peg.5233 [g1105]

68. ribonucleoside-triphosphate reductase (GTP) (RNTR2), EC 1.17.4.2
   GTP + Reduced thioredoxin => dGTP + H2O + Oxidized thioredoxin  (cytosol)
   Genes: 0000000.0.peg.315 [g1103] or 0000000.0.peg.3720 [g1104] or 0000000.0.peg.5233 [g1105]